Cardiolipin Biosynthesis CL(18:1(11Z)/18:1(11Z)/20:5(5Z,8Z,11Z,14Z,17Z)/20:5(5Z,8Z,11Z,14Z,17Z)) (SMP0085086, PW086104)

Organism: Caenorhabditis elegans
Category: Metabolite Pathway / Metabolic

Description
Cardiolipin (CL) is an important component of the inner mitochondrial membrane where it constitutes about 20% of the total lipid composition. It is essential for the optimal function of numerous enzymes that are involved in mitochondrial energy metabolism (Wikipedia). Cardiolipin biosynthesis occurs mainly in the mitochondria, but there also exists an alternative synthesis route for CDP-diacylglycerol that takes place in the endoplasmic reticulum. This second route may supplement this pathway. All membrane-localized enzymes are coloured dark green in the image. First, dihydroxyacetone phosphate (or glycerone phosphate) from glycolysis is used by the cytosolic enzyme glycerol-3-phosphate dehydrogenase [NAD(+)] to synthesize sn-glycerol 3-phosphate. Second, the mitochondrial outer membrane enzyme glycerol-3-phosphate acyltransferase esterifies an acyl-group to the sn-1 position of sn-glycerol 3-phosphate to form 1-acyl-sn-glycerol 3-phosphate (lysophosphatidic acid or LPA). Third, the enzyme 1-acyl-sn-glycerol-3-phosphate acyltransferase converts LPA into phosphatidic acid (PA or 1,2-diacyl-sn-glycerol 3-phosphate) by esterifying an acyl-group to the sn-2 position of the glycerol backbone. PA is then transferred to the inner mitochondrial membrane to continue cardiolipin synthesis. Fourth, magnesium-dependent phosphatidate cytidylyltransferase catalyzes the conversion of PA into CDP-diacylglycerol. Fifth, CDP-diacylglycerol--glycerol-3-phosphate 3-phosphatidyltransferase synthesizes phosphatidylglycerophosphate (PGP). Sixth, phosphatidylglycerophosphatase and protein-tyrosine phosphatase dephosphorylates PGP to form phosphatidylglycerol (PG). Last, cardiolipin synthase catalyzes the synthesis of cardiolipin by transferring a phosphatidyl group from a second CDP-diacylglycerol to PG.

Steps
1. NADH + Dihydroxyacetone phosphate + Hydrogen Ion => NAD + Glycerol 3-phosphate; enzyme: Glycerol-3-phosphate dehydrogenase [NAD(+)], cytoplasmic (gpdh-2)
2. Glycerol 3-phosphate + cis-Vaccenoyl-CoA => Coenzyme A + LPA(18:1(11Z)/0:0); enzyme: Probable glycerol-3-phosphate acyltransferase, mitochondrial (acl-6)
3. LPA(18:1(11Z)/0:0) + cis-Vaccenoyl-CoA => Coenzyme A + PA(18:1(11Z)/18:1(11Z)); enzyme: Putative 1-acyl-sn-glycerol-3-phosphate acyltransferase acl-1 (acl-1)
4. Transport: PA(18:1(11Z)/18:1(11Z)) [Mitochondrial Outer Membrane] => PA(18:1(11Z)/18:1(11Z)) [Mitochondrial Inner Membrane]
5. Cytidine triphosphate + PA(18:1(11Z)/18:1(11Z)) => Pyrophosphate + CDP-DG(18:1(11Z)/18:1(11Z)); enzyme: Phosphatidate cytidylyltransferase (cdgs-1); EC 2.7.7.41
6. CDP-DG(18:1(11Z)/18:1(11Z)) + Glycerol 3-phosphate => Cytidine monophosphate + PGP(18:1(11Z)/18:1(11Z)); enzyme: CDP-diacylglycerol--glycerol-3-phosphate 3-phosphatidyltransferase (pgs-1); EC 2.7.8.5
7. Water + PGP(18:1(11Z)/18:1(11Z)) => Phosphate + PG(18:1(11Z)/18:1(11Z)); enzyme: Uncharacterized protein (F13D11.3)
8. CDP-DG(20:5(5Z,8Z,11Z,14Z,17Z)/20:5(5Z,8Z,11Z,14Z,17Z)) + PG(18:1(11Z)/18:1(11Z)) => Cytidine monophosphate + CL(18:1(11Z)/18:1(11Z)/20:5(5Z,8Z,11Z,14Z,17Z)/20:5(5Z,8Z,11Z,14Z,17Z)); enzyme: Probable cardiolipin synthase (CMP-forming) (crls-1)

Linked pathways
Glycolysis via Dihydroxyacetone phosphate

Proteins
Probable glycerol-3-phosphate dehydrogenase 2 (gpdh-2, P34517); Probable cardiolipin synthase (CMP-forming) (crls-1, O01916); Uncharacterized protein (F13D11.3, Q19388); CDP-diacylglycerol--glycerol-3-phosphate 3-phosphatidyltransferase (pgs-1, Q9BL79); Phosphatidate cytidylyltransferase (cdgs-1, P53439); Putative 1-acyl-sn-glycerol-3-phosphate acyltransferase acl-1 (acl-1, Q93841); Probable glycerol-3-phosphate acyltransferase, mitochondrial (acl-6, Q22949)

Metabolites
CDP-DG(18:1(11Z)/18:1(11Z)); CDP-DG(20:5(5Z,8Z,11Z,14Z,17Z)/20:5(5Z,8Z,11Z,14Z,17Z)); CL(18:1(11Z)/18:1(11Z)/20:5(5Z,8Z,11Z,14Z,17Z)/20:5(5Z,8Z,11Z,14Z,17Z)); Coenzyme A; Cytidine monophosphate; Cytidine triphosphate; Dihydroxyacetone phosphate; Glycerol 3-phosphate; Hydrogen Ion; LPA(18:1(11Z)/0:0); NAD; NADH; PA(18:1(11Z)/18:1(11Z)); PG(18:1(11Z)/18:1(11Z)); PGP(18:1(11Z)/18:1(11Z)); Phosphate; Pyrophosphate; Water; cis-Vaccenoyl-CoA

References
PMID 22409430, PMID 28978773, PMID 26121959, PMID 7906398, PMID 9851916, PMID 24449268